Valine, leucine, and isoleucine metabolism in an organism or community that the file does not name
Subsystem of C1M14 (sirno/niche_expansion_data), a genome-scale metabolic model of an organism or community that the file does not name. It holds 20 reactions and 24 genes.
The model file names no subsystems; reactions are grouped by the subsystem or pathway that their identifiers have in BiGG, VMH, KEGG or MetaCyc, so a group may be only a fragment of its pathway.

1. 3-hydroxyisobutyryl-CoA hydrolase (3HBCOAHL), EC 3.1.2.4
   H2O + (S)-3-Hydroxyisobutyryl-CoA => CoA + H+ + 3-Hydroxy-2-methylpropanoate  (cytosol)

2. 3-hydroxyisobutyrate dehydrogenase (HIBDkt), EC 1.1.1.35
   NAD+ + 3-Hydroxy-2-methylpropanoate => H+ + NADH + (S)-Methylmalonate semialdehyde  (cytosol)
   Genes: SEED_fig_6666666_289154_peg_1454 or SEED_fig_6666666_289154_peg_1915

3. Acetolactate synthase (ACLS), EC 2.2.1.6
   H+ + 2 Pyruvate => (S)-2-Acetolactate + CO2  (cytosol)
   Genes: SEED_fig_6666666_289154_peg_2392 or SEED_fig_6666666_289154_peg_2887 or (SEED_fig_6666666_289154_peg_2391 and SEED_fig_6666666_289154_peg_2392)

4. Ketol-acid reductoisomerase (2,3-dihydroxy-3-methylbutanoate) (KARA1), EC 1.1.1.86
   (R)-2,3-Dihydroxy-3-methylbutanoate + NADP+ <=> (S)-2-Acetolactate + H+ + NADPH  (cytosol)
   Genes: SEED_fig_6666666_289154_peg_312

5. Acyl CoA dehydrogenase  isobutyryl CoA (ACOADH2), EC 1.3.99.2
   O2 + 2 Isobutyryl-CoA => 2 H2O + 2 2-Methylprop-2-enoyl-CoA  (cytosol)

6. Dihydroxy-acid dehydratase (2,3-dihydroxy-3-methylbutanoate) (DHAD1), EC 4.2.1.9
   (R)-2,3-Dihydroxy-3-methylbutanoate => 3-Methyl-2-oxobutanoate + H2O  (cytosol)
   Genes: SEED_fig_6666666_289154_peg_2099 or SEED_fig_6666666_289154_peg_307

7. 2-isopropylmalate synthase (IPPS), EC 2.3.3.13
   3-Methyl-2-oxobutanoate + Acetyl-CoA + H2O => 3-Carboxy-3-hydroxy-4-methylpentanoate + CoA + H+  (cytosol)
   Genes: SEED_fig_6666666_289154_peg_2284 or SEED_fig_6666666_289154_peg_3236

8. 2-isopropylmalate hydratase (IPPMIb), EC 4.2.1.33
   2-Isopropylmaleate + H2O <=> 3-Carboxy-3-hydroxy-4-methylpentanoate  (cytosol)
   Genes: SEED_fig_6666666_289154_peg_1162 or SEED_fig_6666666_289154_peg_2779 or (SEED_fig_6666666_289154_peg_2779 and SEED_fig_6666666_289154_peg_2780) or (SEED_fig_6666666_289154_peg_2800 and SEED_fig_6666666_289154_peg_2801) or (SEED_fig_6666666_289154_peg_3233 and SEED_fig_6666666_289154_peg_3234)

9. Valine dehydrogenase (VALDHr), EC 1.4.1.23, 1.4.1.9
   H2O + NAD+ + L-Valine <=> 3-Methyl-2-oxobutanoate + H+ + NADH + Ammonium  (cytosol)
   Genes: SEED_fig_6666666_289154_peg_3457

10. Valine transaminase (VALTA), EC 2.6.1.6
   2-Oxoglutarate + L-Valine <=> 3-Methyl-2-oxobutanoate + L-Glutamate  (cytosol)
   Genes: SEED_fig_6666666_289154_peg_308

11. Isoleucine transaminase (ILETA), EC 2.6.1.42
   2-Oxoglutarate + L-Isoleucine <=> (S)-3-Methyl-2-oxopentanoate + L-Glutamate  (cytosol)
   Genes: SEED_fig_6666666_289154_peg_308

12. Leucine transaminase (irreversible) (LEUTAi), EC 2.6.1.67
   4-Methyl-2-oxopentanoate + L-Glutamate => 2-Oxoglutarate + L-Leucine  (cytosol)
   Genes: SEED_fig_6666666_289154_peg_1720 or SEED_fig_6666666_289154_peg_308

13. L leucine dehydrogenase (LLEUDr), EC 1.4.1.9
   H2O + L-Leucine + NAD+ <=> 4-Methyl-2-oxopentanoate + H+ + NADH + Ammonium  (cytosol)
   Genes: SEED_fig_6666666_289154_peg_3457

14. 3-isopropylmalate dehydrogenase (IPMD), EC 1.1.1.85
   3-Carboxy-2-hydroxy-4-methylpentanoate + NAD+ => 3-Carboxy-4-methyl-2-oxopentanoate + H+ + NADH  (cytosol)
   Genes: SEED_fig_6666666_289154_peg_3235

15. 2-Oxo-4-methyl-3-carboxypentanoate decarboxylation (OMCDC), EC 1.1.1.85
   3-Carboxy-4-methyl-2-oxopentanoate + H+ => 4-Methyl-2-oxopentanoate + CO2  (cytosol)
   Genes: SEED_fig_6666666_289154_peg_3235 (can also be spontaneous)

16. 3-isopropylmalate dehydratase (IPPMIa), EC 4.2.1.33
   3-Carboxy-2-hydroxy-4-methylpentanoate <=> 2-Isopropylmaleate + H2O  (cytosol)
   Genes: SEED_fig_6666666_289154_peg_1162 or SEED_fig_6666666_289154_peg_2779 or (SEED_fig_6666666_289154_peg_2779 and SEED_fig_6666666_289154_peg_2780) or (SEED_fig_6666666_289154_peg_2800 and SEED_fig_6666666_289154_peg_2801) or (SEED_fig_6666666_289154_peg_3233 and SEED_fig_6666666_289154_peg_3234)

17. L-threonine deaminase (THRD_L), EC 4.3.1.19
   L-Threonine => 2-Oxobutanoate + Ammonium  (cytosol)
   Genes: SEED_fig_6666666_289154_peg_1885 or SEED_fig_6666666_289154_peg_306 or SEED_fig_6666666_289154_peg_653

18. 2-aceto-2-hydroxybutanoate synthase (ACHBS), EC 2.2.1.6
   2-Oxobutanoate + H+ + Pyruvate => (S)-2-Aceto-2-hydroxybutanoate + CO2  (cytosol)
   Genes: SEED_fig_6666666_289154_peg_2392 or SEED_fig_6666666_289154_peg_2887 or (SEED_fig_6666666_289154_peg_2391 and SEED_fig_6666666_289154_peg_2392)

19. Ketol-acid reductoisomerase (2-Acetolactate) (KARA2), EC 1.1.1.86
   (S)-2-Aceto-2-hydroxybutanoate + H+ + NADPH <=> (R)-2,3-Dihydroxy-3-methylpentanoate + NADP+  (cytosol)
   Genes: SEED_fig_6666666_289154_peg_312

20. Dihydroxy-acid dehydratase (2,3-dihydroxy-3-methylpentanoate) (DHAD2), EC 4.2.1.9
   (R)-2,3-Dihydroxy-3-methylpentanoate => (S)-3-Methyl-2-oxopentanoate + H2O  (cytosol)
   Genes: SEED_fig_6666666_289154_peg_2099 or SEED_fig_6666666_289154_peg_307

Genes: SEED_fig_6666666_289154_peg_2392, SEED_fig_6666666_289154_peg_2887, SEED_fig_6666666_289154_peg_2391, SEED_fig_6666666_289154_peg_2099, SEED_fig_6666666_289154_peg_307, SEED_fig_6666666_289154_peg_1454, SEED_fig_6666666_289154_peg_1915, SEED_fig_6666666_289154_peg_308, SEED_fig_6666666_289154_peg_3235, SEED_fig_6666666_289154_peg_1162, SEED_fig_6666666_289154_peg_2779, SEED_fig_6666666_289154_peg_2780, SEED_fig_6666666_289154_peg_2800, SEED_fig_6666666_289154_peg_2801, SEED_fig_6666666_289154_peg_3233, SEED_fig_6666666_289154_peg_3234, SEED_fig_6666666_289154_peg_2284, SEED_fig_6666666_289154_peg_3236, SEED_fig_6666666_289154_peg_312, SEED_fig_6666666_289154_peg_1720, SEED_fig_6666666_289154_peg_3457, SEED_fig_6666666_289154_peg_1885, SEED_fig_6666666_289154_peg_306, SEED_fig_6666666_289154_peg_653